Nitrogen cycle - Streptomyces koelreuteriae
KEGG pathway skg01310
Organism: Streptomyces koelreuteriae (Prokaryotes > Bacteria > Actinomycetota > Streptomyces)
Genes are placed on KEGG's reference pathway by orthology. The organism may not use every step.
Class: Pathway map

Assimilatory nitrate reduction, nitrate => ammonia (module M00531, partly present)
(1) Nitrate => Nitrite. Nitrite + Acceptor + H2O <=> Nitrate + Reduced acceptor (R00798, EC 1.7.99.-). Catalysed by assimilatory nitrate reductase electron transfer subunit: KJK29_26150; assimilatory nitrate reductase catalytic subunit: KJK29_26225.
(2) Nitrite => Ammonia. Ammonia + 3 NAD+ + 2 H2O <=> Nitrite + 3 NADH + 3 H+ (R00787, EC 1.7.1.15). Catalysed by nitrite reductase (NADH) large subunit: nirB (KJK29_26145); nitrite reductase (NADH) small subunit: nirD (KJK29_26140).
